Psychrobacter_cryohalolentis_S24_bc20__testmultiplegenomes.RAST.fbamodel (TheMEMOLab/SalmonMicrobialGenomeAtlas_SMGA): Alanine, aspartate and glutamate metabolism
Organism: Psychrobacter cryohalolentis
18 reactions and 28 genes.
The model file names no subsystems; reactions are grouped by the subsystem or pathway that their identifiers have in BiGG, VMH, KEGG or MetaCyc, so a group may be only a fragment of its pathway.

reaction | equation | compartment | EC | gene rule | PMID
rxn00113_c0: Carbon dioxide ammonia ligase ADP forming carbamate phosphorylating | H2O + 2 ATP + CO2 + NH3 => 2 ADP + Phosphate + 3 H+ + Carbamoylphosphate | cytosol_0 | 6.3.4.16, 6.3.4.16- | Psychrobacter_cryohalolentis_S24_bc20__testmultiplegenomes.RAST.CDS.2035 | -
rxn00342_c0: L-Asparagine amidohydrolase | H2O + L-Asparagine => NH3 + L-Aspartate | cytosol_0 | 3.5.1.1, 3.5.1.38 | Psychrobacter_cryohalolentis_S24_bc20__testmultiplegenomes.RAST.CDS.1710 | -
rxn00262_c0: L-Aspartic acid:oxygen oxidoreductase (deaminating) | H2O + O2 + L-Aspartate => NH3 + H2O2 + Oxaloacetate | cytosol_0 | 1.4.3.16, 1.4.3.2 | Psychrobacter_cryohalolentis_S24_bc20__testmultiplegenomes.RAST.CDS.672 | -
rxn00260_c0: L-Aspartate:2-oxoglutarate aminotransferase | 2-Oxoglutarate + L-Aspartate <=> L-Glutamate + Oxaloacetate | cytosol_0 | 2.6.1.1 | Psychrobacter_cryohalolentis_S24_bc20__testmultiplegenomes.RAST.CDS.1337 or Psychrobacter_cryohalolentis_S24_bc20__testmultiplegenomes.RAST.CDS.1700 or Psychrobacter_cryohalolentis_S24_bc20__testmultiplegenomes.RAST.CDS.1230 | -
rxn00191_c0: L-Alanine:2-oxoglutarate aminotransferase | 2-Oxoglutarate + L-Alanine <=> Pyruvate + L-Glutamate | cytosol_0 | 2.6.1.2 | Psychrobacter_cryohalolentis_S24_bc20__testmultiplegenomes.RAST.CDS.760 | -
rxn00555_c0: L glutamine D fructose 6 phosphate isomerase deaminating | L-Glutamine + D-fructose-6-phosphate <=> L-Glutamate + D-Glucosamine phosphate | cytosol_0 | 2.6.1.16 | Psychrobacter_cryohalolentis_S24_bc20__testmultiplegenomes.RAST.CDS.2577 | -
rxn00182_c0: L-Glutamate:NAD+ oxidoreductase (deaminating) | H2O + NAD + L-Glutamate <=> NADH + NH3 + 2-Oxoglutarate + H+ | cytosol_0 | 1.4.1.2, 1.4.1.3, 1.4.1.4 | Psychrobacter_cryohalolentis_S24_bc20__testmultiplegenomes.RAST.CDS.1525 | -
rxn01204_c0: 4-Aminobutanoate:2-oxoglutarate aminotransferase | 2-Oxoglutarate + GABA <=> L-Glutamate + 4-Oxobutanoate | cytosol_0 | 2.6.1.19 | Psychrobacter_cryohalolentis_S24_bc20__testmultiplegenomes.RAST.CDS.891 | -
rxn00187_c0: L-Glutamate:ammonia ligase (ADP-forming) | ATP + NH3 + L-Glutamate => ADP + Phosphate + L-Glutamine + H+ | cytosol_0 | 6.3.1.2 | Psychrobacter_cryohalolentis_S24_bc20__testmultiplegenomes.RAST.CDS.1565 or Psychrobacter_cryohalolentis_S24_bc20__testmultiplegenomes.RAST.CDS.898 | -
rxn00189_c0: L-Glutamine amidohydrolase | H2O + L-Glutamine => NH3 + L-Glutamate | cytosol_0 | 3.5.1.2, 3.5.1.38, 6.3.5.4 | Psychrobacter_cryohalolentis_S24_bc20__testmultiplegenomes.RAST.CDS.1465 or Psychrobacter_cryohalolentis_S24_bc20__testmultiplegenomes.RAST.CDS.906 or Psychrobacter_cryohalolentis_S24_bc20__testmultiplegenomes.RAST.CDS.328 or Psychrobacter_cryohalolentis_S24_bc20__testmultiplegenomes.RAST.CDS.907 | -
rxn00184_c0: L-Glutamate:NADP+ oxidoreductase (deaminating) | H2O + NADP + L-Glutamate <=> NADPH + NH3 + 2-Oxoglutarate + H+ | cytosol_0 | 1.4.1.3, 1.4.1.4 | (Psychrobacter_cryohalolentis_S24_bc20__testmultiplegenomes.RAST.CDS.1382 or Psychrobacter_cryohalolentis_S24_bc20__testmultiplegenomes.RAST.CDS.2346) or Psychrobacter_cryohalolentis_S24_bc20__testmultiplegenomes.RAST.CDS.2345 or Psychrobacter_cryohalolentis_S24_bc20__testmultiplegenomes.RAST.CDS.2102 | -
rxn00085_c0: L-Glutamate:NADP+ oxidoreductase (transaminating) | NADP + 2 L-Glutamate <=> NADPH + 2-Oxoglutarate + L-Glutamine + H+ | cytosol_0 | 1.4.1.13 | Psychrobacter_cryohalolentis_S24_bc20__testmultiplegenomes.RAST.CDS.2345 and (Psychrobacter_cryohalolentis_S24_bc20__testmultiplegenomes.RAST.CDS.1382 or Psychrobacter_cryohalolentis_S24_bc20__testmultiplegenomes.RAST.CDS.2346) | -
rxn00504_c0: S 1 pyrroline 5 carboxylate NADP plus oxidoreductase | 2 H2O + NADP + 1-Pyrroline-5-carboxylate <=> NADPH + L-Glutamate + H+ | cytosol_0 | 1.5.1.12 | Psychrobacter_cryohalolentis_S24_bc20__testmultiplegenomes.RAST.CDS.1263 or Psychrobacter_cryohalolentis_S24_bc20__testmultiplegenomes.RAST.CDS.1264 | -
rxn00509_c0: Succinate-semialdehyde:NADP+ oxidoreductase | H2O + NADP + 4-Oxobutanoate => NADPH + Succinate + 2 H+ | cytosol_0 | 1.2.1.16, 1.2.1.79 | Psychrobacter_cryohalolentis_S24_bc20__testmultiplegenomes.RAST.CDS.890 | -
rxn00508_c0: Succinate-semialdehyde:NAD+ oxidoreductase | H2O + NAD + 4-Oxobutanoate => NADH + Succinate + 2 H+ | cytosol_0 | 1.2.1.16, 1.2.1.24 | Psychrobacter_cryohalolentis_S24_bc20__testmultiplegenomes.RAST.CDS.2015 or Psychrobacter_cryohalolentis_S24_bc20__testmultiplegenomes.RAST.CDS.893 | -
rxn01434_c0: L-Citrulline:L-aspartate ligase (AMP-forming) | ATP + L-Aspartate + Citrulline => PPi + AMP + 2 H+ + L-Argininosuccinate | cytosol_0 | 6.3.4.5 | Psychrobacter_cryohalolentis_S24_bc20__testmultiplegenomes.RAST.CDS.2021 | -
rxn00802_c0: 2 Nomega L argininosuccinate arginine lyase fumarate forming | L-Argininosuccinate <=> L-Arginine + Fumarate | cytosol_0 | 4.3.2.1 | Psychrobacter_cryohalolentis_S24_bc20__testmultiplegenomes.RAST.CDS.98 | -
rxn00347_c0: L-Aspartate ammonia-lyase | L-Aspartate <=> NH3 + Fumarate | cytosol_0 | 3.5.1.38, 4.3.1.1 | Psychrobacter_cryohalolentis_S24_bc20__testmultiplegenomes.RAST.CDS.1542 | -

Genes: Psychrobacter_cryohalolentis_S24_bc20__testmultiplegenomes.RAST.CDS.890, Psychrobacter_cryohalolentis_S24_bc20__testmultiplegenomes.RAST.CDS.672, Psychrobacter_cryohalolentis_S24_bc20__testmultiplegenomes.RAST.CDS.760, Psychrobacter_cryohalolentis_S24_bc20__testmultiplegenomes.RAST.CDS.98, Psychrobacter_cryohalolentis_S24_bc20__testmultiplegenomes.RAST.CDS.2577, Psychrobacter_cryohalolentis_S24_bc20__testmultiplegenomes.RAST.CDS.1525, Psychrobacter_cryohalolentis_S24_bc20__testmultiplegenomes.RAST.CDS.891, Psychrobacter_cryohalolentis_S24_bc20__testmultiplegenomes.RAST.CDS.2015, Psychrobacter_cryohalolentis_S24_bc20__testmultiplegenomes.RAST.CDS.893, Psychrobacter_cryohalolentis_S24_bc20__testmultiplegenomes.RAST.CDS.1565, Psychrobacter_cryohalolentis_S24_bc20__testmultiplegenomes.RAST.CDS.898, Psychrobacter_cryohalolentis_S24_bc20__testmultiplegenomes.RAST.CDS.2035, Psychrobacter_cryohalolentis_S24_bc20__testmultiplegenomes.RAST.CDS.1465, Psychrobacter_cryohalolentis_S24_bc20__testmultiplegenomes.RAST.CDS.906, Psychrobacter_cryohalolentis_S24_bc20__testmultiplegenomes.RAST.CDS.328, Psychrobacter_cryohalolentis_S24_bc20__testmultiplegenomes.RAST.CDS.907, Psychrobacter_cryohalolentis_S24_bc20__testmultiplegenomes.RAST.CDS.1382, Psychrobacter_cryohalolentis_S24_bc20__testmultiplegenomes.RAST.CDS.2346, Psychrobacter_cryohalolentis_S24_bc20__testmultiplegenomes.RAST.CDS.2345, Psychrobacter_cryohalolentis_S24_bc20__testmultiplegenomes.RAST.CDS.2102, Psychrobacter_cryohalolentis_S24_bc20__testmultiplegenomes.RAST.CDS.1337, Psychrobacter_cryohalolentis_S24_bc20__testmultiplegenomes.RAST.CDS.1700, Psychrobacter_cryohalolentis_S24_bc20__testmultiplegenomes.RAST.CDS.1230, Psychrobacter_cryohalolentis_S24_bc20__testmultiplegenomes.RAST.CDS.2021, Psychrobacter_cryohalolentis_S24_bc20__testmultiplegenomes.RAST.CDS.1710, Psychrobacter_cryohalolentis_S24_bc20__testmultiplegenomes.RAST.CDS.1542, Psychrobacter_cryohalolentis_S24_bc20__testmultiplegenomes.RAST.CDS.1263, Psychrobacter_cryohalolentis_S24_bc20__testmultiplegenomes.RAST.CDS.1264